One subsystem of EMBL GEMs Treponema denticola ATCC 35405, a genome-scale metabolic model of Treponema denticola ATCC 35405: 11 reactions and 5 genes.
The model file names no subsystems; reactions are grouped by the subsystem or pathway that their identifiers have in BiGG, VMH, KEGG or MetaCyc, so a group may be only a fragment of its pathway.

1. Cystathionine b-lyase, EC 4.4.1.8
   L-Cystathionine + H2O => L-Homocysteine + Ammonium + Pyruvate  (cytosol)
   Genes: NP_973009.1

2. Adenosylhomocysteinase, EC 3.3.1.1
   S-Adenosyl-L-homocysteine + H2O <=> Adenosine + L-Homocysteine  (cytosol)

3. Homocysteine S-methyltransferase, EC 2.1.1.10
   S-Adenosyl-L-methionine + L-Homocysteine => S-Adenosyl-L-homocysteine + H+ + L-Methionine  (cytosol)

4. S-adenosylhomocysteine nucleosidase, EC 3.2.2.9
   S-Adenosyl-L-homocysteine + H2O => Adenine + S-Ribosyl-L-homocysteine  (cytosol)
   Genes: NP_970722.1

5. Methionine adenosyltransferase, EC 2.5.1.6
   ATP + H2O + L-Methionine => S-Adenosyl-L-methionine + Phosphate + Diphosphate  (cytosol)
   Genes: NP_973068.1

6. Methionine g lyase, EC 4.4.1.11
   H2O + L-Methionine => 2-Oxobutanoate + Ammonium + Methanethiol  (cytosol)
   Genes: NP_972801.1

7. Methionine oxidation (spontaneous)
   Hydrogen peroxide + L-Methionine => H2O + L-Methionine Sulfoxide  (cytosol)
   Genes: none (spontaneous)

8. L-methionine-S-oxide reductase, EC 1.8.4.14
   L-Methionine Sulfoxide + Reduced thioredoxin => H2O + L-Methionine + Oxidized thioredoxin  (cytosol)
   Genes: NP_971321.1

9. Methionine oxidation 2 (spontaneous)
   Hydrogen peroxide + L-Methionine => H2O + L-methionine-R-sulfoxide  (cytosol)
   Genes: none (spontaneous)

10. L-methionine-R-sulfoxide reductase, EC 1.8.4.14
   L-methionine-R-sulfoxide + Reduced thioredoxin => H2O + L-Methionine + Oxidized thioredoxin  (cytosol)
   Genes: NP_971321.1

11. METS, EC 2.1.1.13
   5-Methyltetrahydrofolate + L-Homocysteine => L-Methionine + 5,6,7,8-Tetrahydrofolate  (cytosol)

Genes: NP_970722.1, NP_973009.1, NP_973068.1, NP_972801.1, NP_971321.1

Subsystem: Methionine Metabolism